Model Exported from COBRA Toolbox (hongzhonglu/yeast_GEM_multi_omics_analysis): Glycerophospholipid metabolism (part 1 of 3)
Organism: Saccharomyces cerevisiae S288C
334 reactions and 22 genes.

1. choline phosphate cytididyltransferase (r_0274)
   choline phosphate + CTP + H+ => CDP-choline + diphosphate  (cytoplasm)
   Genes: PCT1 [YGR202C]

2. ethanolamine kinase (r_0368)
   ATP + ethanolamine => ADP + H+ + O-phosphoethanolamine  (cytoplasm)
   Genes: EKI1 [YDR147W] or CKI1 [YLR133W]

3. glycerol-3-phosphate dehydrogenase (NAD) (r_0491)
   dihydroxyacetone phosphate + H+ + NADH => glycerol 3-phosphate + NAD  (cytoplasm)
   Genes: GPD1 [YDL022W] or GPD2 [YOL059W]

4. glycerol-3-phosphate dehydrogenase (NAD) (r_0492)
   dihydroxyacetone phosphate + H+ + NADH => glycerol 3-phosphate + NAD  (cytoplasm)
   Genes: GPD2 [YOL059W]

5. acyl dhap reductase (16:0), ER membrane (r_2324)
   H+ + NADPH + acylglycerone phosphate (16:0) => NADP(+) + 1-acyl-sn-glycerol 3-phosphate (16:0)  (cytoplasm)
   Genes: AYR1 [YIL124W]

6. acyl dhap reductase (16:1), ER membrane (r_2325)
   H+ + NADPH + acylglycerone phosphate (16:1) => NADP(+) + 1-acyl-sn-glycerol 3-phosphate (16:1)  (cytoplasm)
   Genes: AYR1 [YIL124W]

7. acyl dhap reductase (18:0), ER membrane (r_2326)
   H+ + NADPH + acylglycerone phosphate (18:0) => NADP(+) + 1-acyl-sn-glycerol 3-phosphate (18:0)  (cytoplasm)
   Genes: AYR1 [YIL124W]

8. acyl dhap reductase (18:1), ER membrane (r_2327)
   H+ + NADPH + acylglycerone phosphate (18:1) => NADP(+) + 1-acyl-sn-glycerol 3-phosphate (18:1)  (cytoplasm)
   Genes: AYR1 [YIL124W]

9. acyl dhap reductase (16:0), lipid particle (r_2328)
   H+ + acylglycerone phosphate (16:0) + NADPH => 1-acyl-sn-glycerol 3-phosphate (16:0) + NADP(+)  (cytoplasm)
   Genes: AYR1 [YIL124W]

10. acyl dhap reductase (16:1), lipid particle (r_2329)
   H+ + acylglycerone phosphate (16:1) + NADPH => 1-acyl-sn-glycerol 3-phosphate (16:1) + NADP(+)  (cytoplasm)
   Genes: AYR1 [YIL124W]

11. acyl dhap reductase (18:0), lipid particle (r_2330)
   H+ + acylglycerone phosphate (18:0) + NADPH => 1-acyl-sn-glycerol 3-phosphate (18:0) + NADP(+)  (cytoplasm)
   Genes: AYR1 [YIL124W]

12. acyl dhap reductase (18:1), lipid particle (r_2331)
   H+ + acylglycerone phosphate (18:1) + NADPH => 1-acyl-sn-glycerol 3-phosphate (18:1) + NADP(+)  (cytoplasm)
   Genes: AYR1 [YIL124W]

13. CDP-diacylglycerol synthase (1-16:0, 2-16:1), ER membrane (r_2432)
   H+ + phosphatidate (1-16:0, 2-16:1) + CTP <=> diphosphate + CDP-diacylglycerol (1-16:0, 2-16:1)  (cytoplasm)
   Genes: CDS1 [YBR029C]

14. PS synthase (1-16:0, 2-16:1), ER membrane (r_2446)
   CDP-diacylglycerol (1-16:0, 2-16:1) + L-serine => 2 H+ + CMP + phosphatidyl-L-serine (1-16:0, 2-16:1)  (cytoplasm)
   Genes: CHO1 [YER026C]
   Note: model.S(1281,1138) curated (PR #222)

15. CDP-diacylglycerol synthase (1-16:1, 2-16:1), ER membrane (r_2433)
   H+ + phosphatidate (1-16:1, 2-16:1) + CTP <=> diphosphate + CDP-diacylglycerol (1-16:1, 2-16:1)  (cytoplasm)
   Genes: CDS1 [YBR029C]

16. PS synthase (1-16:1, 2-16:1), ER membrane (r_2447)
   CDP-diacylglycerol (1-16:1, 2-16:1) + L-serine => 2 H+ + CMP + phosphatidyl-L-serine (1-16:1, 2-16:1)  (cytoplasm)
   Genes: CHO1 [YER026C]
   Note: model.S(1281,1139) curated (PR #222)

17. CDP-diacylglycerol synthase (1-18:0, 2-16:1), ER membrane (r_2434)
   H+ + phosphatidate (1-18:0, 2-16:1) + CTP <=> diphosphate + CDP-diacylglycerol (1-18:0, 2-16:1)  (cytoplasm)
   Genes: CDS1 [YBR029C]

18. PS synthase (1-18:0, 2-16:1), ER membrane (r_2448)
   CDP-diacylglycerol (1-18:0, 2-16:1) + L-serine => 2 H+ + CMP + phosphatidyl-L-serine (1-18:0, 2-16:1)  (cytoplasm)
   Genes: CHO1 [YER026C]
   Note: model.S(1281,1140) curated (PR #222)

19. CDP-diacylglycerol synthase (1-18:1, 2-16:1), ER membrane (r_2435)
   H+ + phosphatidate (1-18:1, 2-16:1) + CTP <=> diphosphate + CDP-diacylglycerol (1-18:1, 2-16:1)  (cytoplasm)
   Genes: CDS1 [YBR029C]

20. PS synthase (1-18:1, 2-16:1), ER membrane (r_2449)
   CDP-diacylglycerol (1-18:1, 2-16:1) + L-serine => 2 H+ + CMP + phosphatidyl-L-serine (1-18:1, 2-16:1)  (cytoplasm)
   Genes: CHO1 [YER026C]
   Note: model.S(1281,1141) curated (PR #222)

21. CDP-diacylglycerol synthase (1-16:0, 2-18:1), ER membrane (r_2436)
   H+ + phosphatidate (1-16:0, 2-18:1) + CTP <=> diphosphate + CDP-diacylglycerol (1-16:0, 2-18:1)  (cytoplasm)
   Genes: CDS1 [YBR029C]

22. PS synthase (1-16:0, 2-18:1), ER membrane (r_2450)
   CDP-diacylglycerol (1-16:0, 2-18:1) + L-serine => 2 H+ + CMP + phosphatidyl-L-serine (1-16:0, 2-18:1)  (cytoplasm)
   Genes: CHO1 [YER026C]
   Note: model.S(1281,1142) curated (PR #222)

23. CDP-diacylglycerol synthase (1-16:1, 2-18:1), ER membrane (r_2437)
   H+ + phosphatidate (1-16:1, 2-18:1) + CTP <=> diphosphate + CDP-diacylglycerol (1-16:1, 2-18:1)  (cytoplasm)
   Genes: CDS1 [YBR029C]

24. PS synthase (1-16:1, 2-18:1), ER membrane (r_2451)
   CDP-diacylglycerol (1-16:1, 2-18:1) + L-serine => 2 H+ + CMP + phosphatidyl-L-serine (1-16:1, 2-18:1)  (cytoplasm)
   Genes: CHO1 [YER026C]
   Note: model.S(1281,1143) curated (PR #222)

25. CDP-diacylglycerol synthase (1-18:0, 2-18:1), ER membrane (r_2438)
   H+ + phosphatidate (1-18:0, 2-18:1) + CTP <=> diphosphate + CDP-diacylglycerol (1-18:0, 2-18:1)  (cytoplasm)
   Genes: CDS1 [YBR029C]

26. PS synthase (1-18:0, 2-18:1), ER membrane (r_2452)
   CDP-diacylglycerol (1-18:0, 2-18:1) + L-serine => 2 H+ + CMP + phosphatidyl-L-serine (1-18:0, 2-18:1)  (cytoplasm)
   Genes: CHO1 [YER026C]
   Note: model.S(1281,1144) curated (PR #222)

27. CDP-diacylglycerol synthase (1-18:1, 2-18:1), ER membrane (r_2439)
   H+ + phosphatidate (1-18:1, 2-18:1) + CTP <=> diphosphate + CDP-diacylglycerol (1-18:1, 2-18:1)  (cytoplasm)
   Genes: CDS1 [YBR029C]

28. PS synthase (1-18:1, 2-18:1), ER membrane (r_2453)
   CDP-diacylglycerol (1-18:1, 2-18:1) + L-serine => 2 H+ + CMP + phosphatidyl-L-serine (1-18:1, 2-18:1)  (cytoplasm)
   Genes: CHO1 [YER026C]
   Note: model.S(1281,1145) curated (PR #222)

29. CDP-diacylglycerol synthase (1-16:0, 2-16:1), mitochondrial membrane (r_2440)
   phosphatidate (1-16:0, 2-16:1) + CTP + H+ <=> diphosphate + CDP-diacylglycerol (1-16:0, 2-16:1)  (cytoplasm)
   Genes: CDS1 [YBR029C]

30. CL synthase (1-16:0, 2-16:1, 3-18:1, 4-16:1), mitochondrial membrane (r_2551)
   CDP-diacylglycerol (1-16:0, 2-16:1) + phosphatidylglycerol (1-18:1, 2-16:1) => 2 H+ + CMP + cardiolipin (1-16:0, 2-16:1, 3-18:1, 4-16:1)  (cytoplasm)
   Genes: CRD1 [YDL142C]
   Note: model.S(1588,1243) curated (PR #222)

31. MLCL (1-16:0, 2-16:1, 4-16:1):PC (1-16:0, 2-18:1) acyltransferase, mitochondrial membrane (r_2720)
   monolysocardiolipin (1-16:0, 2-16:1, 4-16:1) + phosphatidylcholine (1-16:0, 2-18:1) <=> cardiolipin (1-16:0, 2-16:1, 3-18:1, 4-16:1) + 1-acylglycerophosphocholine (16:0)  (cytoplasm)
   Genes: TAZ1 [YPR140W]

32. MLCL (1-16:0, 2-16:1, 4-16:1):PC (1-16:1, 2-18:1) acyltransferase, mitochondrial membrane (r_2721)
   monolysocardiolipin (1-16:0, 2-16:1, 4-16:1) + phosphatidylcholine (1-16:1, 2-18:1) <=> cardiolipin (1-16:0, 2-16:1, 3-18:1, 4-16:1) + 1-acylglycerophosphocholine (16:1)  (cytoplasm)
   Genes: TAZ1 [YPR140W]

33. MLCL (1-16:0, 2-16:1, 4-16:1):PC (1-18:0, 2-18:1) acyltransferase, mitochondrial membrane (r_2722)
   monolysocardiolipin (1-16:0, 2-16:1, 4-16:1) + phosphatidylcholine (1-18:0, 2-18:1) <=> cardiolipin (1-16:0, 2-16:1, 3-18:1, 4-16:1) + 1-acylglycerophosphocholine (18:0)  (cytoplasm)
   Genes: TAZ1 [YPR140W]

34. MLCL (1-16:0, 2-16:1, 4-16:1):PC (1-18:1, 2-18:1) acyltransferase, mitochondrial membrane (r_2723)
   monolysocardiolipin (1-16:0, 2-16:1, 4-16:1) + phosphatidylcholine (1-18:1, 2-18:1) <=> cardiolipin (1-16:0, 2-16:1, 3-18:1, 4-16:1) + 1-acylglycerophosphocholine (18:1)  (cytoplasm)
   Genes: TAZ1 [YPR140W]

35. MLCL (2-16:1, 3-16:0, 4-16:1):PC (1-18:1, 2-16:1) acyltransferase, mitochondrial membrane (r_2623)
   monolysocardiolipin (2-16:1, 3-16:0, 4-16:1) + phosphatidylcholine (1-18:1, 2-16:1) <=> cardiolipin (1-16:1, 2-16:1, 3-16:0, 4-16:1) + 1-acylglycerophosphocholine (18:1)  (cytoplasm)
   Genes: TAZ1 [YPR140W]

36. MLCL (2-16:1, 3-16:0, 4-16:1):PC (1-16:0, 2-16:1) acyltransferase, mitochondrial membrane (r_2620)
   monolysocardiolipin (2-16:1, 3-16:0, 4-16:1) + phosphatidylcholine (1-16:0, 2-16:1) <=> cardiolipin (1-16:1, 2-16:1, 3-16:0, 4-16:1) + 1-acylglycerophosphocholine (16:0)  (cytoplasm)
   Genes: TAZ1 [YPR140W]

37. MLCL (2-16:1, 3-16:0, 4-16:1):PC (1-16:1, 2-16:1) acyltransferase, mitochondrial membrane (r_2621)
   monolysocardiolipin (2-16:1, 3-16:0, 4-16:1) + phosphatidylcholine (1-16:1, 2-16:1) <=> cardiolipin (1-16:1, 2-16:1, 3-16:0, 4-16:1) + 1-acylglycerophosphocholine (16:1)  (cytoplasm)
   Genes: TAZ1 [YPR140W]

38. MLCL (2-16:1, 3-16:0, 4-16:1):PC (1-18:0, 2-16:1) acyltransferase, mitochondrial membrane (r_2622)
   monolysocardiolipin (2-16:1, 3-16:0, 4-16:1) + phosphatidylcholine (1-18:0, 2-16:1) <=> cardiolipin (1-16:1, 2-16:1, 3-16:0, 4-16:1) + 1-acylglycerophosphocholine (18:0)  (cytoplasm)
   Genes: TAZ1 [YPR140W]

39. MLCL (2-16:1, 3-16:0, 4-16:1):PC (1-18:0, 2-18:1) acyltransferase, mitochondrial membrane (r_2626)
   monolysocardiolipin (2-16:1, 3-16:0, 4-16:1) + phosphatidylcholine (1-18:0, 2-18:1) <=> cardiolipin (1-18:1, 2-16:1, 3-16:0, 4-16:1) + 1-acylglycerophosphocholine (18:0)  (cytoplasm)
   Genes: TAZ1 [YPR140W]

40. MLCL (2-16:1, 3-16:0, 4-16:1):PC (1-16:0, 2-18:1) acyltransferase, mitochondrial membrane (r_2624)
   monolysocardiolipin (2-16:1, 3-16:0, 4-16:1) + phosphatidylcholine (1-16:0, 2-18:1) <=> cardiolipin (1-18:1, 2-16:1, 3-16:0, 4-16:1) + 1-acylglycerophosphocholine (16:0)  (cytoplasm)
   Genes: TAZ1 [YPR140W]

41. MLCL (2-16:1, 3-16:0, 4-16:1):PC (1-16:1, 2-18:1) acyltransferase, mitochondrial membrane (r_2625)
   monolysocardiolipin (2-16:1, 3-16:0, 4-16:1) + phosphatidylcholine (1-16:1, 2-18:1) <=> cardiolipin (1-18:1, 2-16:1, 3-16:0, 4-16:1) + 1-acylglycerophosphocholine (16:1)  (cytoplasm)
   Genes: TAZ1 [YPR140W]

42. MLCL (2-16:1, 3-16:0, 4-16:1):PC (1-18:1, 2-18:1) acyltransferase, mitochondrial membrane (r_2627)
   monolysocardiolipin (2-16:1, 3-16:0, 4-16:1) + phosphatidylcholine (1-18:1, 2-18:1) <=> cardiolipin (1-18:1, 2-16:1, 3-16:0, 4-16:1) + 1-acylglycerophosphocholine (18:1)  (cytoplasm)
   Genes: TAZ1 [YPR140W]

43. MLCL (2-16:1, 3-16:1, 4-16:1):PC (1-18:1, 2-16:1) acyltransferase, mitochondrial membrane (r_2631)
   monolysocardiolipin (2-16:1, 3-16:1, 4-16:1) + phosphatidylcholine (1-18:1, 2-16:1) <=> cardiolipin (1-16:1, 2-16:1, 3-16:1, 4-16:1) + 1-acylglycerophosphocholine (18:1)  (cytoplasm)
   Genes: TAZ1 [YPR140W]

44. MLCL (2-16:1, 3-16:1, 4-16:1):PC (1-16:0, 2-16:1) acyltransferase, mitochondrial membrane (r_2628)
   monolysocardiolipin (2-16:1, 3-16:1, 4-16:1) + phosphatidylcholine (1-16:0, 2-16:1) <=> cardiolipin (1-16:1, 2-16:1, 3-16:1, 4-16:1) + 1-acylglycerophosphocholine (16:0)  (cytoplasm)
   Genes: TAZ1 [YPR140W]

45. MLCL (2-16:1, 3-16:1, 4-16:1):PC (1-16:1, 2-16:1) acyltransferase, mitochondrial membrane (r_2629)
   monolysocardiolipin (2-16:1, 3-16:1, 4-16:1) + phosphatidylcholine (1-16:1, 2-16:1) <=> cardiolipin (1-16:1, 2-16:1, 3-16:1, 4-16:1) + 1-acylglycerophosphocholine (16:1)  (cytoplasm)
   Genes: TAZ1 [YPR140W]

46. MLCL (2-16:1, 3-16:1, 4-16:1):PC (1-18:0, 2-16:1) acyltransferase, mitochondrial membrane (r_2630)
   monolysocardiolipin (2-16:1, 3-16:1, 4-16:1) + phosphatidylcholine (1-18:0, 2-16:1) <=> cardiolipin (1-16:1, 2-16:1, 3-16:1, 4-16:1) + 1-acylglycerophosphocholine (18:0)  (cytoplasm)
   Genes: TAZ1 [YPR140W]

47. MLCL (1-16:1, 2-16:1, 4-16:1):PC (1-16:0, 2-16:1) acyltransferase, mitochondrial membrane (r_2732)
   monolysocardiolipin (1-16:1, 2-16:1, 4-16:1) + phosphatidylcholine (1-16:0, 2-16:1) <=> cardiolipin (1-16:1, 2-16:1, 3-16:1, 4-16:1) + 1-acylglycerophosphocholine (16:0)  (cytoplasm)
   Genes: TAZ1 [YPR140W]

48. MLCL (1-16:1, 2-16:1, 4-16:1):PC (1-16:1, 2-16:1) acyltransferase, mitochondrial membrane (r_2733)
   monolysocardiolipin (1-16:1, 2-16:1, 4-16:1) + phosphatidylcholine (1-16:1, 2-16:1) <=> cardiolipin (1-16:1, 2-16:1, 3-16:1, 4-16:1) + 1-acylglycerophosphocholine (16:1)  (cytoplasm)
   Genes: TAZ1 [YPR140W]

49. MLCL (1-16:1, 2-16:1, 4-16:1):PC (1-18:0, 2-16:1) acyltransferase, mitochondrial membrane (r_2734)
   monolysocardiolipin (1-16:1, 2-16:1, 4-16:1) + phosphatidylcholine (1-18:0, 2-16:1) <=> cardiolipin (1-16:1, 2-16:1, 3-16:1, 4-16:1) + 1-acylglycerophosphocholine (18:0)  (cytoplasm)
   Genes: TAZ1 [YPR140W]

50. MLCL (1-16:1, 2-16:1, 4-16:1):PC (1-18:1, 2-16:1) acyltransferase, mitochondrial membrane (r_2735)
   monolysocardiolipin (1-16:1, 2-16:1, 4-16:1) + phosphatidylcholine (1-18:1, 2-16:1) <=> cardiolipin (1-16:1, 2-16:1, 3-16:1, 4-16:1) + 1-acylglycerophosphocholine (18:1)  (cytoplasm)
   Genes: TAZ1 [YPR140W]

51. MLCL (2-16:1, 3-16:1, 4-16:1):PC (1-18:1, 2-18:1) acyltransferase, mitochondrial membrane (r_2635)
   monolysocardiolipin (2-16:1, 3-16:1, 4-16:1) + phosphatidylcholine (1-18:1, 2-18:1) <=> cardiolipin (1-18:1, 2-16:1, 3-16:1, 4-16:1) + 1-acylglycerophosphocholine (18:1)  (cytoplasm)
   Genes: TAZ1 [YPR140W]

52. MLCL (2-16:1, 3-16:1, 4-16:1):PC (1-16:0, 2-18:1) acyltransferase, mitochondrial membrane (r_2632)
   monolysocardiolipin (2-16:1, 3-16:1, 4-16:1) + phosphatidylcholine (1-16:0, 2-18:1) <=> cardiolipin (1-18:1, 2-16:1, 3-16:1, 4-16:1) + 1-acylglycerophosphocholine (16:0)  (cytoplasm)
   Genes: TAZ1 [YPR140W]

53. MLCL (2-16:1, 3-16:1, 4-16:1):PC (1-16:1, 2-18:1) acyltransferase, mitochondrial membrane (r_2633)
   monolysocardiolipin (2-16:1, 3-16:1, 4-16:1) + phosphatidylcholine (1-16:1, 2-18:1) <=> cardiolipin (1-18:1, 2-16:1, 3-16:1, 4-16:1) + 1-acylglycerophosphocholine (16:1)  (cytoplasm)
   Genes: TAZ1 [YPR140W]

54. MLCL (2-16:1, 3-16:1, 4-16:1):PC (1-18:0, 2-18:1) acyltransferase, mitochondrial membrane (r_2634)
   monolysocardiolipin (2-16:1, 3-16:1, 4-16:1) + phosphatidylcholine (1-18:0, 2-18:1) <=> cardiolipin (1-18:1, 2-16:1, 3-16:1, 4-16:1) + 1-acylglycerophosphocholine (18:0)  (cytoplasm)
   Genes: TAZ1 [YPR140W]

55. MLCL (1-18:1, 2-16:1, 4-16:1):PC (1-16:0, 2-16:1) acyltransferase, mitochondrial membrane (r_2764)
   monolysocardiolipin (1-18:1, 2-16:1, 4-16:1) + phosphatidylcholine (1-16:0, 2-16:1) <=> cardiolipin (1-18:1, 2-16:1, 3-16:1, 4-16:1) + 1-acylglycerophosphocholine (16:0)  (cytoplasm)
   Genes: TAZ1 [YPR140W]

56. MLCL (1-18:1, 2-16:1, 4-16:1):PC (1-16:1, 2-16:1) acyltransferase, mitochondrial membrane (r_2765)
   monolysocardiolipin (1-18:1, 2-16:1, 4-16:1) + phosphatidylcholine (1-16:1, 2-16:1) <=> cardiolipin (1-18:1, 2-16:1, 3-16:1, 4-16:1) + 1-acylglycerophosphocholine (16:1)  (cytoplasm)
   Genes: TAZ1 [YPR140W]

57. MLCL (1-18:1, 2-16:1, 4-16:1):PC (1-18:0, 2-16:1) acyltransferase, mitochondrial membrane (r_2766)
   monolysocardiolipin (1-18:1, 2-16:1, 4-16:1) + phosphatidylcholine (1-18:0, 2-16:1) <=> cardiolipin (1-18:1, 2-16:1, 3-16:1, 4-16:1) + 1-acylglycerophosphocholine (18:0)  (cytoplasm)
   Genes: TAZ1 [YPR140W]

58. MLCL (1-18:1, 2-16:1, 4-16:1):PC (1-18:1, 2-16:1) acyltransferase, mitochondrial membrane (r_2767)
   monolysocardiolipin (1-18:1, 2-16:1, 4-16:1) + phosphatidylcholine (1-18:1, 2-16:1) <=> cardiolipin (1-18:1, 2-16:1, 3-16:1, 4-16:1) + 1-acylglycerophosphocholine (18:1)  (cytoplasm)
   Genes: TAZ1 [YPR140W]

59. MLCL (2-16:1, 3-18:0, 4-16:1):PC (1-18:1, 2-16:1) acyltransferase, mitochondrial membrane (r_2639)
   monolysocardiolipin (2-16:1, 3-18:0, 4-16:1) + phosphatidylcholine (1-18:1, 2-16:1) <=> cardiolipin (1-16:1, 2-16:1, 3-18:0, 4-16:1) + 1-acylglycerophosphocholine (18:1)  (cytoplasm)
   Genes: TAZ1 [YPR140W]

60. MLCL (2-16:1, 3-18:0, 4-16:1):PC (1-16:0, 2-16:1) acyltransferase, mitochondrial membrane (r_2636)
   monolysocardiolipin (2-16:1, 3-18:0, 4-16:1) + phosphatidylcholine (1-16:0, 2-16:1) <=> cardiolipin (1-16:1, 2-16:1, 3-18:0, 4-16:1) + 1-acylglycerophosphocholine (16:0)  (cytoplasm)
   Genes: TAZ1 [YPR140W]

61. MLCL (2-16:1, 3-18:0, 4-16:1):PC (1-16:1, 2-16:1) acyltransferase, mitochondrial membrane (r_2637)
   monolysocardiolipin (2-16:1, 3-18:0, 4-16:1) + phosphatidylcholine (1-16:1, 2-16:1) <=> cardiolipin (1-16:1, 2-16:1, 3-18:0, 4-16:1) + 1-acylglycerophosphocholine (16:1)  (cytoplasm)
   Genes: TAZ1 [YPR140W]

62. MLCL (2-16:1, 3-18:0, 4-16:1):PC (1-18:0, 2-16:1) acyltransferase, mitochondrial membrane (r_2638)
   monolysocardiolipin (2-16:1, 3-18:0, 4-16:1) + phosphatidylcholine (1-18:0, 2-16:1) <=> cardiolipin (1-16:1, 2-16:1, 3-18:0, 4-16:1) + 1-acylglycerophosphocholine (18:0)  (cytoplasm)
   Genes: TAZ1 [YPR140W]

63. MLCL (2-16:1, 3-18:0, 4-16:1):PC (1-18:0, 2-18:1) acyltransferase, mitochondrial membrane (r_2642)
   monolysocardiolipin (2-16:1, 3-18:0, 4-16:1) + phosphatidylcholine (1-18:0, 2-18:1) <=> cardiolipin (1-18:1, 2-16:1, 3-18:0, 4-16:1) + 1-acylglycerophosphocholine (18:0)  (cytoplasm)
   Genes: TAZ1 [YPR140W]

64. MLCL (2-16:1, 3-18:0, 4-16:1):PC (1-16:0, 2-18:1) acyltransferase, mitochondrial membrane (r_2640)
   monolysocardiolipin (2-16:1, 3-18:0, 4-16:1) + phosphatidylcholine (1-16:0, 2-18:1) <=> cardiolipin (1-18:1, 2-16:1, 3-18:0, 4-16:1) + 1-acylglycerophosphocholine (16:0)  (cytoplasm)
   Genes: TAZ1 [YPR140W]

65. MLCL (2-16:1, 3-18:0, 4-16:1):PC (1-16:1, 2-18:1) acyltransferase, mitochondrial membrane (r_2641)
   monolysocardiolipin (2-16:1, 3-18:0, 4-16:1) + phosphatidylcholine (1-16:1, 2-18:1) <=> cardiolipin (1-18:1, 2-16:1, 3-18:0, 4-16:1) + 1-acylglycerophosphocholine (16:1)  (cytoplasm)
   Genes: TAZ1 [YPR140W]

66. MLCL (2-16:1, 3-18:0, 4-16:1):PC (1-18:1, 2-18:1) acyltransferase, mitochondrial membrane (r_2643)
   monolysocardiolipin (2-16:1, 3-18:0, 4-16:1) + phosphatidylcholine (1-18:1, 2-18:1) <=> cardiolipin (1-18:1, 2-16:1, 3-18:0, 4-16:1) + 1-acylglycerophosphocholine (18:1)  (cytoplasm)
   Genes: TAZ1 [YPR140W]

67. MLCL (2-16:1, 3-18:1, 4-16:1):PC (1-18:1, 2-16:1) acyltransferase, mitochondrial membrane (r_2647)
   monolysocardiolipin (2-16:1, 3-18:1, 4-16:1) + phosphatidylcholine (1-18:1, 2-16:1) <=> cardiolipin (1-16:1, 2-16:1, 3-18:1, 4-16:1) + 1-acylglycerophosphocholine (18:1)  (cytoplasm)
   Genes: TAZ1 [YPR140W]

68. MLCL (2-16:1, 3-18:1, 4-16:1):PC (1-16:0, 2-16:1) acyltransferase, mitochondrial membrane (r_2644)
   monolysocardiolipin (2-16:1, 3-18:1, 4-16:1) + phosphatidylcholine (1-16:0, 2-16:1) <=> cardiolipin (1-16:1, 2-16:1, 3-18:1, 4-16:1) + 1-acylglycerophosphocholine (16:0)  (cytoplasm)
   Genes: TAZ1 [YPR140W]

69. MLCL (2-16:1, 3-18:1, 4-16:1):PC (1-16:1, 2-16:1) acyltransferase, mitochondrial membrane (r_2645)
   monolysocardiolipin (2-16:1, 3-18:1, 4-16:1) + phosphatidylcholine (1-16:1, 2-16:1) <=> cardiolipin (1-16:1, 2-16:1, 3-18:1, 4-16:1) + 1-acylglycerophosphocholine (16:1)  (cytoplasm)
   Genes: TAZ1 [YPR140W]

70. MLCL (2-16:1, 3-18:1, 4-16:1):PC (1-18:0, 2-16:1) acyltransferase, mitochondrial membrane (r_2646)
   monolysocardiolipin (2-16:1, 3-18:1, 4-16:1) + phosphatidylcholine (1-18:0, 2-16:1) <=> cardiolipin (1-16:1, 2-16:1, 3-18:1, 4-16:1) + 1-acylglycerophosphocholine (18:0)  (cytoplasm)
   Genes: TAZ1 [YPR140W]

71. MLCL (1-16:1, 2-16:1, 4-16:1):PC (1-16:0, 2-18:1) acyltransferase, mitochondrial membrane (r_2736)
   monolysocardiolipin (1-16:1, 2-16:1, 4-16:1) + phosphatidylcholine (1-16:0, 2-18:1) <=> cardiolipin (1-16:1, 2-16:1, 3-18:1, 4-16:1) + 1-acylglycerophosphocholine (16:0)  (cytoplasm)
   Genes: TAZ1 [YPR140W]

72. MLCL (1-16:1, 2-16:1, 4-16:1):PC (1-16:1, 2-18:1) acyltransferase, mitochondrial membrane (r_2737)
   monolysocardiolipin (1-16:1, 2-16:1, 4-16:1) + phosphatidylcholine (1-16:1, 2-18:1) <=> cardiolipin (1-16:1, 2-16:1, 3-18:1, 4-16:1) + 1-acylglycerophosphocholine (16:1)  (cytoplasm)
   Genes: TAZ1 [YPR140W]

73. MLCL (1-16:1, 2-16:1, 4-16:1):PC (1-18:0, 2-18:1) acyltransferase, mitochondrial membrane (r_2738)
   monolysocardiolipin (1-16:1, 2-16:1, 4-16:1) + phosphatidylcholine (1-18:0, 2-18:1) <=> cardiolipin (1-16:1, 2-16:1, 3-18:1, 4-16:1) + 1-acylglycerophosphocholine (18:0)  (cytoplasm)
   Genes: TAZ1 [YPR140W]

74. MLCL (1-16:1, 2-16:1, 4-16:1):PC (1-18:1, 2-18:1) acyltransferase, mitochondrial membrane (r_2739)
   monolysocardiolipin (1-16:1, 2-16:1, 4-16:1) + phosphatidylcholine (1-18:1, 2-18:1) <=> cardiolipin (1-16:1, 2-16:1, 3-18:1, 4-16:1) + 1-acylglycerophosphocholine (18:1)  (cytoplasm)
   Genes: TAZ1 [YPR140W]

75. MLCL (2-16:1, 3-18:1, 4-16:1):PC (1-18:1, 2-18:1) acyltransferase, mitochondrial membrane (r_2651)
   monolysocardiolipin (2-16:1, 3-18:1, 4-16:1) + phosphatidylcholine (1-18:1, 2-18:1) <=> cardiolipin (1-18:1, 2-16:1, 3-18:1, 4-16:1) + 1-acylglycerophosphocholine (18:1)  (cytoplasm)
   Genes: TAZ1 [YPR140W]

76. MLCL (2-16:1, 3-18:1, 4-16:1):PC (1-16:0, 2-18:1) acyltransferase, mitochondrial membrane (r_2648)
   monolysocardiolipin (2-16:1, 3-18:1, 4-16:1) + phosphatidylcholine (1-16:0, 2-18:1) <=> cardiolipin (1-18:1, 2-16:1, 3-18:1, 4-16:1) + 1-acylglycerophosphocholine (16:0)  (cytoplasm)
   Genes: TAZ1 [YPR140W]

77. MLCL (2-16:1, 3-18:1, 4-16:1):PC (1-16:1, 2-18:1) acyltransferase, mitochondrial membrane (r_2649)
   monolysocardiolipin (2-16:1, 3-18:1, 4-16:1) + phosphatidylcholine (1-16:1, 2-18:1) <=> cardiolipin (1-18:1, 2-16:1, 3-18:1, 4-16:1) + 1-acylglycerophosphocholine (16:1)  (cytoplasm)
   Genes: TAZ1 [YPR140W]

78. MLCL (2-16:1, 3-18:1, 4-16:1):PC (1-18:0, 2-18:1) acyltransferase, mitochondrial membrane (r_2650)
   monolysocardiolipin (2-16:1, 3-18:1, 4-16:1) + phosphatidylcholine (1-18:0, 2-18:1) <=> cardiolipin (1-18:1, 2-16:1, 3-18:1, 4-16:1) + 1-acylglycerophosphocholine (18:0)  (cytoplasm)
   Genes: TAZ1 [YPR140W]

79. MLCL (1-18:1, 2-16:1, 4-16:1):PC (1-16:0, 2-18:1) acyltransferase, mitochondrial membrane (r_2768)
   monolysocardiolipin (1-18:1, 2-16:1, 4-16:1) + phosphatidylcholine (1-16:0, 2-18:1) <=> cardiolipin (1-18:1, 2-16:1, 3-18:1, 4-16:1) + 1-acylglycerophosphocholine (16:0)  (cytoplasm)
   Genes: TAZ1 [YPR140W]

80. MLCL (1-18:1, 2-16:1, 4-16:1):PC (1-16:1, 2-18:1) acyltransferase, mitochondrial membrane (r_2769)
   monolysocardiolipin (1-18:1, 2-16:1, 4-16:1) + phosphatidylcholine (1-16:1, 2-18:1) <=> cardiolipin (1-18:1, 2-16:1, 3-18:1, 4-16:1) + 1-acylglycerophosphocholine (16:1)  (cytoplasm)
   Genes: TAZ1 [YPR140W]

81. MLCL (1-18:1, 2-16:1, 4-16:1):PC (1-18:0, 2-18:1) acyltransferase, mitochondrial membrane (r_2770)
   monolysocardiolipin (1-18:1, 2-16:1, 4-16:1) + phosphatidylcholine (1-18:0, 2-18:1) <=> cardiolipin (1-18:1, 2-16:1, 3-18:1, 4-16:1) + 1-acylglycerophosphocholine (18:0)  (cytoplasm)
   Genes: TAZ1 [YPR140W]

82. MLCL (1-18:1, 2-16:1, 4-16:1):PC (1-18:1, 2-18:1) acyltransferase, mitochondrial membrane (r_2771)
   monolysocardiolipin (1-18:1, 2-16:1, 4-16:1) + phosphatidylcholine (1-18:1, 2-18:1) <=> cardiolipin (1-18:1, 2-16:1, 3-18:1, 4-16:1) + 1-acylglycerophosphocholine (18:1)  (cytoplasm)
   Genes: TAZ1 [YPR140W]

83. MLCL (2-16:1, 3-16:0, 4-18:1):PC (1-18:1, 2-16:1) acyltransferase, mitochondrial membrane (r_2655)
   monolysocardiolipin (2-16:1, 3-16:0, 4-18:1) + phosphatidylcholine (1-18:1, 2-16:1) <=> cardiolipin (1-16:1, 2-16:1, 3-16:0, 4-18:1) + 1-acylglycerophosphocholine (18:1)  (cytoplasm)
   Genes: TAZ1 [YPR140W]

84. MLCL (2-16:1, 3-16:0, 4-18:1):PC (1-16:0, 2-16:1) acyltransferase, mitochondrial membrane (r_2652)
   monolysocardiolipin (2-16:1, 3-16:0, 4-18:1) + phosphatidylcholine (1-16:0, 2-16:1) <=> cardiolipin (1-16:1, 2-16:1, 3-16:0, 4-18:1) + 1-acylglycerophosphocholine (16:0)  (cytoplasm)
   Genes: TAZ1 [YPR140W]

85. MLCL (2-16:1, 3-16:0, 4-18:1):PC (1-16:1, 2-16:1) acyltransferase, mitochondrial membrane (r_2653)
   monolysocardiolipin (2-16:1, 3-16:0, 4-18:1) + phosphatidylcholine (1-16:1, 2-16:1) <=> cardiolipin (1-16:1, 2-16:1, 3-16:0, 4-18:1) + 1-acylglycerophosphocholine (16:1)  (cytoplasm)
   Genes: TAZ1 [YPR140W]

86. MLCL (2-16:1, 3-16:0, 4-18:1):PC (1-18:0, 2-16:1) acyltransferase, mitochondrial membrane (r_2654)
   monolysocardiolipin (2-16:1, 3-16:0, 4-18:1) + phosphatidylcholine (1-18:0, 2-16:1) <=> cardiolipin (1-16:1, 2-16:1, 3-16:0, 4-18:1) + 1-acylglycerophosphocholine (18:0)  (cytoplasm)
   Genes: TAZ1 [YPR140W]

87. MLCL (2-16:1, 3-16:0, 4-18:1):PC (1-18:0, 2-18:1) acyltransferase, mitochondrial membrane (r_2658)
   monolysocardiolipin (2-16:1, 3-16:0, 4-18:1) + phosphatidylcholine (1-18:0, 2-18:1) <=> cardiolipin (1-18:1, 2-16:1, 3-16:0, 4-18:1) + 1-acylglycerophosphocholine (18:0)  (cytoplasm)
   Genes: TAZ1 [YPR140W]

88. CL (1-18:1, 2-16:1, 3-16:0, 4-18:1) phospholipase (3-position), mitochondrial membrane (r_2613)
   H2O + cardiolipin (1-18:1, 2-16:1, 3-16:0, 4-18:1) => H+ + palmitate + monolysocardiolipin (1-18:1, 2-16:1, 4-18:1)  (cytoplasm)
   Genes: CLD1 [YGR110W]

89. MLCL (1-18:1, 2-16:1, 4-18:1):PC (1-16:0, 2-16:1) acyltransferase, mitochondrial membrane (r_2772)
   monolysocardiolipin (1-18:1, 2-16:1, 4-18:1) + phosphatidylcholine (1-16:0, 2-16:1) <=> cardiolipin (1-18:1, 2-16:1, 3-16:1, 4-18:1) + 1-acylglycerophosphocholine (16:0)  (cytoplasm)
   Genes: TAZ1 [YPR140W]

90. MLCL (2-16:1, 3-16:1, 4-18:1):PC (1-16:0, 2-18:1) acyltransferase, mitochondrial membrane (r_2664)
   monolysocardiolipin (2-16:1, 3-16:1, 4-18:1) + phosphatidylcholine (1-16:0, 2-18:1) <=> cardiolipin (1-18:1, 2-16:1, 3-16:1, 4-18:1) + 1-acylglycerophosphocholine (16:0)  (cytoplasm)
   Genes: TAZ1 [YPR140W]

91. MLCL (2-16:1, 3-16:1, 4-18:1):PC (1-16:1, 2-18:1) acyltransferase, mitochondrial membrane (r_2665)
   monolysocardiolipin (2-16:1, 3-16:1, 4-18:1) + phosphatidylcholine (1-16:1, 2-18:1) <=> cardiolipin (1-18:1, 2-16:1, 3-16:1, 4-18:1) + 1-acylglycerophosphocholine (16:1)  (cytoplasm)
   Genes: TAZ1 [YPR140W]

92. MLCL (2-16:1, 3-16:1, 4-18:1):PC (1-18:0, 2-18:1) acyltransferase, mitochondrial membrane (r_2666)
   monolysocardiolipin (2-16:1, 3-16:1, 4-18:1) + phosphatidylcholine (1-18:0, 2-18:1) <=> cardiolipin (1-18:1, 2-16:1, 3-16:1, 4-18:1) + 1-acylglycerophosphocholine (18:0)  (cytoplasm)
   Genes: TAZ1 [YPR140W]

93. MLCL (2-16:1, 3-16:1, 4-18:1):PC (1-18:1, 2-18:1) acyltransferase, mitochondrial membrane (r_2667)
   monolysocardiolipin (2-16:1, 3-16:1, 4-18:1) + phosphatidylcholine (1-18:1, 2-18:1) <=> cardiolipin (1-18:1, 2-16:1, 3-16:1, 4-18:1) + 1-acylglycerophosphocholine (18:1)  (cytoplasm)
   Genes: TAZ1 [YPR140W]

94. MLCL (1-18:1, 2-16:1, 4-18:1):PC (1-16:1, 2-16:1) acyltransferase, mitochondrial membrane (r_2773)
   monolysocardiolipin (1-18:1, 2-16:1, 4-18:1) + phosphatidylcholine (1-16:1, 2-16:1) <=> cardiolipin (1-18:1, 2-16:1, 3-16:1, 4-18:1) + 1-acylglycerophosphocholine (16:1)  (cytoplasm)
   Genes: TAZ1 [YPR140W]

95. MLCL (1-18:1, 2-16:1, 4-18:1):PC (1-18:0, 2-16:1) acyltransferase, mitochondrial membrane (r_2774)
   monolysocardiolipin (1-18:1, 2-16:1, 4-18:1) + phosphatidylcholine (1-18:0, 2-16:1) <=> cardiolipin (1-18:1, 2-16:1, 3-16:1, 4-18:1) + 1-acylglycerophosphocholine (18:0)  (cytoplasm)
   Genes: TAZ1 [YPR140W]

96. MLCL (1-18:1, 2-16:1, 4-18:1):PC (1-18:1, 2-16:1) acyltransferase, mitochondrial membrane (r_2775)
   monolysocardiolipin (1-18:1, 2-16:1, 4-18:1) + phosphatidylcholine (1-18:1, 2-16:1) <=> cardiolipin (1-18:1, 2-16:1, 3-16:1, 4-18:1) + 1-acylglycerophosphocholine (18:1)  (cytoplasm)
   Genes: TAZ1 [YPR140W]

97. MLCL (2-16:1, 3-16:0, 4-18:1):PC (1-18:1, 2-18:1) acyltransferase, mitochondrial membrane (r_2659)
   monolysocardiolipin (2-16:1, 3-16:0, 4-18:1) + phosphatidylcholine (1-18:1, 2-18:1) <=> cardiolipin (1-18:1, 2-16:1, 3-16:0, 4-18:1) + 1-acylglycerophosphocholine (18:1)  (cytoplasm)
   Genes: TAZ1 [YPR140W]

98. MLCL (2-16:1, 3-16:0, 4-18:1):PC (1-16:0, 2-18:1) acyltransferase, mitochondrial membrane (r_2656)
   monolysocardiolipin (2-16:1, 3-16:0, 4-18:1) + phosphatidylcholine (1-16:0, 2-18:1) <=> cardiolipin (1-18:1, 2-16:1, 3-16:0, 4-18:1) + 1-acylglycerophosphocholine (16:0)  (cytoplasm)
   Genes: TAZ1 [YPR140W]

99. MLCL (2-16:1, 3-16:0, 4-18:1):PC (1-16:1, 2-18:1) acyltransferase, mitochondrial membrane (r_2657)
   monolysocardiolipin (2-16:1, 3-16:0, 4-18:1) + phosphatidylcholine (1-16:1, 2-18:1) <=> cardiolipin (1-18:1, 2-16:1, 3-16:0, 4-18:1) + 1-acylglycerophosphocholine (16:1)  (cytoplasm)
   Genes: TAZ1 [YPR140W]

100. MLCL (2-16:1, 3-16:1, 4-18:1):PC (1-16:1, 2-16:1) acyltransferase, mitochondrial membrane (r_2661)
   monolysocardiolipin (2-16:1, 3-16:1, 4-18:1) + phosphatidylcholine (1-16:1, 2-16:1) <=> cardiolipin (1-16:1, 2-16:1, 3-16:1, 4-18:1) + 1-acylglycerophosphocholine (16:1)  (cytoplasm)
   Genes: TAZ1 [YPR140W]

101. MLCL (2-16:1, 3-16:1, 4-18:1):PC (1-16:0, 2-16:1) acyltransferase, mitochondrial membrane (r_2660)
   monolysocardiolipin (2-16:1, 3-16:1, 4-18:1) + phosphatidylcholine (1-16:0, 2-16:1) <=> cardiolipin (1-16:1, 2-16:1, 3-16:1, 4-18:1) + 1-acylglycerophosphocholine (16:0)  (cytoplasm)
   Genes: TAZ1 [YPR140W]

102. MLCL (2-16:1, 3-16:1, 4-18:1):PC (1-18:0, 2-16:1) acyltransferase, mitochondrial membrane (r_2662)
   monolysocardiolipin (2-16:1, 3-16:1, 4-18:1) + phosphatidylcholine (1-18:0, 2-16:1) <=> cardiolipin (1-16:1, 2-16:1, 3-16:1, 4-18:1) + 1-acylglycerophosphocholine (18:0)  (cytoplasm)
   Genes: TAZ1 [YPR140W]

103. MLCL (2-16:1, 3-16:1, 4-18:1):PC (1-18:1, 2-16:1) acyltransferase, mitochondrial membrane (r_2663)
   monolysocardiolipin (2-16:1, 3-16:1, 4-18:1) + phosphatidylcholine (1-18:1, 2-16:1) <=> cardiolipin (1-16:1, 2-16:1, 3-16:1, 4-18:1) + 1-acylglycerophosphocholine (18:1)  (cytoplasm)
   Genes: TAZ1 [YPR140W]

104. MLCL (1-16:1, 2-16:1, 4-18:1):PC (1-16:0, 2-16:1) acyltransferase, mitochondrial membrane (r_2740)
   monolysocardiolipin (1-16:1, 2-16:1, 4-18:1) + phosphatidylcholine (1-16:0, 2-16:1) <=> cardiolipin (1-16:1, 2-16:1, 3-16:1, 4-18:1) + 1-acylglycerophosphocholine (16:0)  (cytoplasm)
   Genes: TAZ1 [YPR140W]

105. MLCL (1-16:1, 2-16:1, 4-18:1):PC (1-16:1, 2-16:1) acyltransferase, mitochondrial membrane (r_2741)
   monolysocardiolipin (1-16:1, 2-16:1, 4-18:1) + phosphatidylcholine (1-16:1, 2-16:1) <=> cardiolipin (1-16:1, 2-16:1, 3-16:1, 4-18:1) + 1-acylglycerophosphocholine (16:1)  (cytoplasm)
   Genes: TAZ1 [YPR140W]

106. MLCL (1-16:1, 2-16:1, 4-18:1):PC (1-18:0, 2-16:1) acyltransferase, mitochondrial membrane (r_2742)
   monolysocardiolipin (1-16:1, 2-16:1, 4-18:1) + phosphatidylcholine (1-18:0, 2-16:1) <=> cardiolipin (1-16:1, 2-16:1, 3-16:1, 4-18:1) + 1-acylglycerophosphocholine (18:0)  (cytoplasm)
   Genes: TAZ1 [YPR140W]

107. MLCL (1-16:1, 2-16:1, 4-18:1):PC (1-18:1, 2-16:1) acyltransferase, mitochondrial membrane (r_2743)
   monolysocardiolipin (1-16:1, 2-16:1, 4-18:1) + phosphatidylcholine (1-18:1, 2-16:1) <=> cardiolipin (1-16:1, 2-16:1, 3-16:1, 4-18:1) + 1-acylglycerophosphocholine (18:1)  (cytoplasm)
   Genes: TAZ1 [YPR140W]

108. MLCL (2-18:1, 3-16:0, 4-16:1):PC (1-18:1, 2-16:1) acyltransferase, mitochondrial membrane (r_2671)
   monolysocardiolipin (2-18:1, 3-16:0, 4-16:1) + phosphatidylcholine (1-18:1, 2-16:1) <=> cardiolipin (1-16:1, 2-18:1, 3-16:0, 4-16:1) + 1-acylglycerophosphocholine (18:1)  (cytoplasm)
   Genes: TAZ1 [YPR140W]

109. MLCL (2-18:1, 3-16:0, 4-16:1):PC (1-16:0, 2-16:1) acyltransferase, mitochondrial membrane (r_2668)
   monolysocardiolipin (2-18:1, 3-16:0, 4-16:1) + phosphatidylcholine (1-16:0, 2-16:1) <=> cardiolipin (1-16:1, 2-18:1, 3-16:0, 4-16:1) + 1-acylglycerophosphocholine (16:0)  (cytoplasm)
   Genes: TAZ1 [YPR140W]

110. MLCL (2-18:1, 3-16:0, 4-16:1):PC (1-16:1, 2-16:1) acyltransferase, mitochondrial membrane (r_2669)
   monolysocardiolipin (2-18:1, 3-16:0, 4-16:1) + phosphatidylcholine (1-16:1, 2-16:1) <=> cardiolipin (1-16:1, 2-18:1, 3-16:0, 4-16:1) + 1-acylglycerophosphocholine (16:1)  (cytoplasm)
   Genes: TAZ1 [YPR140W]

111. MLCL (2-18:1, 3-16:0, 4-16:1):PC (1-18:0, 2-16:1) acyltransferase, mitochondrial membrane (r_2670)
   monolysocardiolipin (2-18:1, 3-16:0, 4-16:1) + phosphatidylcholine (1-18:0, 2-16:1) <=> cardiolipin (1-16:1, 2-18:1, 3-16:0, 4-16:1) + 1-acylglycerophosphocholine (18:0)  (cytoplasm)
   Genes: TAZ1 [YPR140W]